A KEGG organism pathway
Organism: Brucella suis bv. 3 (Prokaryotes > Bacteria > Alphaproteobacteria > Brucella)
Projected from a reference pathway through KEGG orthologs, so not all of it need apply to this organism.

Reactions
* 1D-myo-Inositol 3-phosphate => myo-Inositol. 1D-myo-Inositol 3-phosphate + H2O <=> myo-Inositol + Orthophosphate (R01187, EC 3.1.3.25). Catalysed by myo-inositol-1(or 4)-monophosphatase: DK67_2232, DK67_2683, suhB (DK67_623).
* Inositol 1-phosphate => myo-Inositol. Inositol 1-phosphate + H2O <=> myo-Inositol + Orthophosphate (R01185, EC 3.1.3.25). Catalysed by myo-inositol-1(or 4)-monophosphatase: DK67_2232, DK67_2683, suhB.
* myo-Inositol <=> 2,4,6/3,5-Pentahydroxycyclohexanone. myo-Inositol + NAD+ <=> 2,4,6/3,5-Pentahydroxycyclohexanone + NADH + H+ (R01183, EC 1.1.1.18). Catalysed by myo-inositol 2-dehydrogenase / D-chiro-inositol 1-dehydrogenase: idhA (DK67_2676).
* 2,4,6/3,5-Pentahydroxycyclohexanone <=> 3D-3,5/4-Trihydroxycyclohexane-1,2-dione. 2,4,6/3,5-Pentahydroxycyclohexanone <=> 3D-3,5/4-Trihydroxycyclohexane-1,2-dione + H2O (R02782, EC 4.2.1.44). Catalysed by inosose dehydratase: DK67_2681.
* 3D-3,5/4-Trihydroxycyclohexane-1,2-dione => 5-Deoxy-D-glucuronate. 3D-3,5/4-Trihydroxycyclohexane-1,2-dione + H2O <=> 5-Deoxy-D-glucuronate (R08603, EC 3.7.1.22). Catalysed by 3D-(3,5/4)-trihydroxycyclohexane-1,2-dione acylhydrolase (decyclizing): DK67_2680.
* 5-Deoxy-D-glucuronate <=> 2-Deoxy-5-keto-D-gluconic acid (R08503, EC 5.3.1.30). Catalysed by 5-deoxy-glucuronate isomerase: DK67_2682.
* 2-Deoxy-5-keto-D-gluconic acid => 2-Deoxy-5-keto-D-gluconic acid 6-phosphate. 2-Deoxy-5-keto-D-gluconic acid + ATP <=> 2-Deoxy-5-keto-D-gluconic acid 6-phosphate + ADP (R05661, EC 2.7.1.92). Catalysed by 5-dehydro-2-deoxygluconokinase: DK67_2678.
* 3-Oxopropanoate => Acetyl-CoA. 3-Oxopropanoate + CoA + NAD+ <=> Acetyl-CoA + CO2 + NADH + H+ (R00705, EC 1.2.1.18, 1.2.1.27). Catalysed by malonate-semialdehyde dehydrogenase (acetylating) / methylmalonate-semialdehyde dehydrogenase: mmsA (DK67_519).
* 3-Oxopropanoate => Acetyl-CoA. 3-Oxopropanoate + CoA + NADP+ <=> Acetyl-CoA + CO2 + NADPH + H+ (R00706, EC 1.2.1.18). Catalysed by malonate-semialdehyde dehydrogenase (acetylating) / methylmalonate-semialdehyde dehydrogenase: mmsA.
* Glycerone phosphate => D-Glyceraldehyde 3-phosphate. D-Glyceraldehyde 3-phosphate <=> Glycerone phosphate (R01015, EC 5.3.1.1). Catalysed by triosephosphate isomerase (TIM): tpiA (DK67_1150).
* myo-Inositol 4-phosphate => myo-Inositol. myo-Inositol 4-phosphate + H2O <=> myo-Inositol + Orthophosphate (R01186, EC 3.1.3.25). Catalysed by myo-inositol-1(or 4)-monophosphatase: DK67_2232, DK67_2683, suhB.
* 1D-chiro-Inositol <=> 1-Keto-D-chiro-inositol. 1D-chiro-Inositol + NAD+ <=> 1-Keto-D-chiro-inositol + NADH + H+ (R09951, EC 1.1.1.369). Catalysed by myo-inositol 2-dehydrogenase / D-chiro-inositol 1-dehydrogenase: idhA.

Name of this pathway: Inositol phosphate metabolism - Brucella suis bv. 3
KEGG pathway bsz00562
Class: Metabolism > Carbohydrate metabolism
